One subsystem of Path2Models BMID000000141710, a genome-scale metabolic model of Burkholderia phymatum (strain DSM 17167 / STM815): 2 reactions and 7 genes.
The model assigns no subsystems; reactions are grouped by the KEGG pathway of their KEGG reaction, so a group may be only a fragment of its pathway. Arrows are two-way because the pipeline did not curate directions.

- CoA + 3-oxo-3-phenylpropionyl-CoA ⇌ acetyl-CoA(4-) + benzoyl-CoA in the intracellular. R05506 (EC 2.3.1.-, 2.3.1.16), encoded by Bphy_0387 or Bphy_3767. KEGG R05506.
- H(+) + NADH(2-) + ethylbenzene + dioxygen ⇌ cis-1,2-dihydro-3-ethylcatechol + NAD(+) in the intracellular. R05440 (EC 1.14.12.-), encoded by Bphy_4231 or Bphy_4243 or Bphy_6777 or Bphy_6979 or Bphy_7180. KEGG R05440.

Genes: Bphy_0387, Bphy_3767, Bphy_4231, Bphy_4243, Bphy_6777, Bphy_6979, Bphy_7180

Subsystem: Ethylbenzene degradation